1747.94 (emmamglass/PATHGENN): Pyruvate metabolism
Organism: Cutibacterium acnes
11 reactions and 18 genes.
The model file names no subsystems; reactions are grouped by the subsystem or pathway that their identifiers have in BiGG, VMH, KEGG or MetaCyc, so a group may be only a fragment of its pathway.
Gene identifiers with a prefix, such as cacn:RN83_02035, appear to be sequence matches in KEGG and can belong to other species.

- L-Malate + NAD <-> NADH + CO2 + Pyruvate in the cytosol. 'malic' enzyme (EC 1.1.1.38, 1.1.1.39), encoded by cacn:RN83_02035 or mmar:MODMU_0218 or cacn:RN83_04810.
- ATP + Phosphate + Pyruvate -> Phosphoenolpyruvate + PPi + AMP + 2 H+ in the cytosol. Ppdk (EC 2.7.9.1), encoded by pad:TIIST44_03015.
- PPi + Oxaloacetate <-> Phosphate + CO2 + Phosphoenolpyruvate in the cytosol. Phosphoenolpyruvate Carboxykinase (Pyrophosphate) (EC 4.1.1.38), encoded by pad:TIIST44_04515.
- NTP + Pyruvate <-> NDP + Phosphoenolpyruvate + H+ in the cytosol. NTP:pyruvate O2-phosphotransferase (EC 2.7.1.40), encoded by pad:TIIST44_10595.
- Ferricytochrome b1 + H2O + Pyruvate <-> Ferrocytochrome b1 + CO2 + Acetate + 2 H+ in the cytosol. Pyruvate:Ubiquinone Oxidoreductase (EC 1.2.5.1), encoded by cacn:RN83_07815.
- ATP + Acetate -> Acetyl adenylate + PPi in the cytosol. ATP:acetate adenylyltransferase (EC 6.2.1.1), encoded by msv:Mesil_1587 or spse:SULPSESMR1_01007 or ahw:NCTC11636_00887 or paw:PAZ_c09470 or acij:JS278_01937.
- CoA + Acetyl adenylate <-> AMP + Acetyl-CoA + H+ in the cytosol. Acetyl Adenylate:Coa Acetyltransferase (EC 6.2.1.1), encoded by msv:Mesil_1587 or spse:SULPSESMR1_01007 or ahw:NCTC11636_00887 or paw:PAZ_c09470 or acij:JS278_01937.
- H2O + Acetyl-CoA -> CoA + Acetate + H+ in the cytosol. Acetyl-CoA hydrolase (EC 3.1.2.1), encoded by rle:pRL90030.
- NAD + D-Lactate <-> NADH + Pyruvate + H+ in the cytosol. D-Lactate Dehydrogenase (EC 1.1.1.28), encoded by xor:XOC_0827.
- (R)-S-Lactoylglutathione + H2O <-> GSH + D-Lactate + H+ in the cytosol. Glyoxalase Ii (EC 3.1.2.6), encoded by aeq:AEQU_1523 or pad:TIIST44_08795 or haxi:HAALTHF_35130n.
- (R)-S-Lactoylglutathione <-> 2-Oxopropanal + GSH in the cytosol. (R)-S-Lactoylglutathione methylglyoxal-lyase (isomerizing) (EC 4.4.1.5), encoded by afd:Alfi_1624.